Cardiolipin Biosynthesis CL(18:0/18:2(9Z,12Z)/20:5(5Z,8Z,11Z,14Z,17Z)/16:1(9Z)) (SMP0650182)

Organism: Rattus norvegicus
Category: Metabolite Pathway / Metabolic

Summary:
Cardiolipin (CL) is an important component of the inner mitochondrial membrane where it constitutes about 20% of the total lipid composition. It is essential for the optimal function of numerous enzymes that are involved in mitochondrial energy metabolism (Wikipedia). Cardiolipin biosynthesis occurs mainly in the mitochondria, but there also exists an alternative synthesis route for CDP-diacylglycerol that takes place in the endoplasmic reticulum. This second route may supplement this pathway. All membrane-localized enzymes are coloured dark green in the image. First, dihydroxyacetone phosphate (or glycerone phosphate) from glycolysis is used by the cytosolic enzyme glycerol-3-phosphate dehydrogenase [NAD(+)] to synthesize sn-glycerol 3-phosphate. Second, the mitochondrial outer membrane enzyme glycerol-3-phosphate acyltransferase esterifies an acyl-group to the sn-1 position of sn-glycerol 3-phosphate to form 1-acyl-sn-glycerol 3-phosphate (lysophosphatidic acid or LPA). Third, the enzyme 1-acyl-sn-glycerol-3-phosphate acyltransferase converts LPA into phosphatidic acid (PA or 1,2-diacyl-sn-glycerol 3-phosphate) by esterifying an acyl-group to the sn-2 position of the glycerol backbone. PA is then transferred to the inner mitochondrial membrane to continue cardiolipin synthesis. Fourth, magnesium-dependent phosphatidate cytidylyltransferase catalyzes the conversion of PA into CDP-diacylglycerol. Fifth, CDP-diacylglycerol--glycerol-3-phosphate 3-phosphatidyltransferase synthesizes phosphatidylglycerophosphate (PGP). Sixth, phosphatidylglycerophosphatase and protein-tyrosine phosphatase dephosphorylates PGP to form phosphatidylglycerol (PG). Last, cardiolipin synthase catalyzes the synthesis of cardiolipin by transferring a phosphatidyl group from a second CDP-diacylglycerol to PG. It requires a divalent metal cation cofactor.